One subsystem of 156 (SBRG/bigg_models), a genome-scale metabolic model of an organism or community that the file does not name: 6 reactions and 9 genes.

- L-Glutamine + H2O → Ammonium + L-Glutamate in the periplasm. Glutaminase (EC 1.4.1.13, 1.4.7.1, 3.5.1.2), encoded by LF82_0094.
- L-Glutamate + ATP + Ammonium → ADP + H+ + L-Glutamine + Phosphate in the cytosol. Glutamine synthetase (EC 6.3.1.2), encoded by LF82_0846.
- L-Glutamine + H2O → Ammonium + L-Glutamate in the cytosol. Glutaminase (EC 1.4.1.13, 1.4.7.1, 3.5.1.2), encoded by LF82_1587 or LF82_2553 or LF82_3564.
- L-Glutamate + H+ → 4-Aminobutanoate + CO2 in the cytosol. Glutamate Decarboxylase (EC 4.1.1.15), encoded by LF82_0786 or LF82_0786.
- L-Glutamate + H2O + NADP+ ⇌ NADPH + H+ + Ammonium + 2-Oxoglutarate in the cytosol. Glutamate dehydrogenase (NADP) (EC 1.4.1.13, 1.4.1.3, 1.4.1.4), encoded by LF82_0823.
- NADPH + H+ + 2-Oxoglutarate + L-Glutamine → 2 L-Glutamate + NADP+ in the cytosol. Glutamate synthase (NADPH) (EC 1.4.1.13), encoded by LF82_0876 and LF82_0877.

Genes: LF82_0846, LF82_0786, LF82_0823, LF82_1587, LF82_2553, LF82_3564, LF82_0094, LF82_0876, LF82_0877

Subsystem: Glutamate Metabolism